AGORA2 Escherichia coli KTE35: Folate metabolism
Organism: Escherichia coli KTE35
29 reactions and 33 genes.

1. 4-amino-4-deoxychorismate synthase (ADCS), EC 2.6.1.85
   chorismate + L-glutamine → 4-amino-4-deoxychorismate + L-glutamate  (cytosol)
   Genes: 1169320.3.2017_22.peg or 1169320.3.4235_21.peg
   MetaNetX MNXR30623

2. 4-aminobenzoate synthase (ADCL), EC 4.1.3.38
   4-amino-4-deoxychorismate → 4-Aminobenzoate + proton + Pyruvate  (cytosol)
   Genes: 1169320.3.2631.peg
   MetaNetX MNXR467

3. dihydropteroate synthase (DHPS), EC 2.5.1.15
   2-Amino-4-hydroxy-6-hydroxymethyl-7,8-dihydropteridine + 4-Aminobenzoate → Dihydropteroate + Water  (cytosol)
   Genes: (WC3_RS04105 or WP_000764731.1) or WP_000445231.1
   MetaNetX MNXR1587

4. dihydrofolate synthase (DHFS), EC 6.3.2.12
   ATP + Dihydropteroate + L-glutamate → ADP + 7,8-Dihydrofolate + proton + hydrogenphosphate  (cytosol)
   Genes: 1169320.3.1140_11_19.peg
   MetaNetX MNXR32670

5. dihydrofolate reductase (DHFOR2), EC 1.5.1.3
   7,8-Dihydrofolate + Nicotinamide adenine dinucleotide phosphate ⇌ Folate + Nicotinamide adenine dinucleotide phosphate - reduced  (cytosol)
   Genes: WC3_RS14485 or (WC3_RS16805 or WC3_RS21165 or WP_000624375.1)
   MetaNetX MNXR2269

6. Dihydrofolate Reductase (DHFR), EC 1.5.1.3
   7,8-Dihydrofolate + proton + Nicotinamide adenine dinucleotide phosphate - reduced ⇌ Nicotinamide adenine dinucleotide phosphate + 5,6,7,8-Tetrahydrofolate  (cytosol)
   Genes: 1169320.3.522_12.peg
   Rhea 15012; KEGG R00939; MetaNetX MNXR97401

7. 5-Formyltetrahydrofolate:L-glutamate N-formiminotransferase (5MTHFGLUNFT)
   5-formyltetrahydrofolate(2-) + L-glutamate ⇌ proton + N-Formyl-L-glutamate + 5,6,7,8-Tetrahydrofolate  (cytosol)
   Genes: WP_000004473.1 or WC3_RS03610

8. TetrahydrofolateL-glutamate gamma-ligase (ADP-forming) (FPGS_tm), EC 6.3.2.17
   ATP + L-glutamate + 5,6,7,8-Tetrahydrofolate → ADP + proton + hydrogenphosphate + Tetrahydrofolyl-[Glu](2)  (cytosol)
   Genes: 1169320.3.1140_11_19.peg
   MetaNetX MNXR82872

9. Glutamate formiminotransferase (EC 2.1.2.5) @ Glutamate formyltransferase (GLUFORT)
   5-Formiminotetrahydrofolate + L-glutamate ⇌ N-Formimidoyl-L-glutamate + proton + 5,6,7,8-Tetrahydrofolate  (cytosol)
   Genes: WC3_RS03610 or WP_000004473.1
   MetaNetX MNXR32839

10. Glycine Cleavage System (GLYCL), EC 2.1.2.10
   Glycine + Nicotinamide adenine dinucleotide + 5,6,7,8-Tetrahydrofolate → Carbon dioxide + 5,10-Methylenetetrahydrofolate + Nicotinamide adenine dinucleotide - reduced + Ammonium  (cytosol)
   Genes: WP_001028612.1 or WC3_RS07610
   MetaNetX MNXR83036

11. methylenetetrahydrofolate reductase NADPH2 (METFR), EC 1.5.1.20
   5-Methyltetrahydrofolate + Nicotinamide adenine dinucleotide phosphate ⇌ 2 proton + 5,10-Methylenetetrahydrofolate + Nicotinamide adenine dinucleotide phosphate - reduced  (cytosol)
   Genes: WC3_RS00280 or WP_000007529.1
   MetaNetX MNXR3645

12. Methylenetetrahydrofolate Dehydrogenase (NADP) (MTHFD), EC 1.5.1.5
   5,10-Methylenetetrahydrofolate + Nicotinamide adenine dinucleotide phosphate ⇌ 5,10-Methenyltetrahydrofolate + Nicotinamide adenine dinucleotide phosphate - reduced  (cytosol)
   Genes: WC3_RS19145 and WC3_RS19145
   Rhea 22815; KEGG R01220; MetaNetX MNXR101749

13. aminomethyltransferase (FOMETR)
   5-formyltetrahydrofolate(2-) + proton ⇌ Water + 5,10-Methenyltetrahydrofolate  (cytosol)
   Genes: WP_001028612.1 or WC3_RS07610
   MetaNetX MNXR2272

14. Methenyltetrahydrofolate Cyclohydrolase (MTHFC), EC 3.5.4.9
   Water + 5,10-Methenyltetrahydrofolate ⇌ 10-Formyltetrahydrofolate + proton  (cytosol)
   Genes: WC3_RS19145 and WC3_RS19145
   Rhea 23703; KEGG R01655; MetaNetX MNXR101748

15. Folylpolyglutamate Synthetase (10Fthf) (FPGS7), EC 6.3.2.17
   10-Formyltetrahydrofolate + ATP + 4 L-glutamate → 10-formyltetrahydrofolate-[Glu](5) + ADP + 3 Water + proton + hydrogenphosphate  (cytosol)
   Genes: WC3_RS18395 and WC3_RS18395
   MetaNetX MNXR81305

16. formyltetrahydrofolate deformylase (FTHFD), EC 3.5.1.10
   10-Formyltetrahydrofolate + Water → Formate + proton + 5,6,7,8-Tetrahydrofolate  (cytosol)
   Genes: WC3_RS11145 or WP_000555857.1
   MetaNetX MNXR2317

17. rxn03005 (THFHL)
   N2-Formyl-N1-(5-phospho-D-ribosyl)glycinamide + 2 proton + 5,6,7,8-Tetrahydrofolate ⇌ N1-(5-Phospho-D-ribosyl)glycinamide + Water + 5,10-Methenyltetrahydrofolate  (cytosol)
   Genes: WP_001028612.1 or WC3_RS07610

18. dihydropteroate synthase (FOLD3), EC 2.5.1.15
   2-Amino-4-hydroxy-6-hydroxymethyl-7,8-dihydropteridine diphosphate + 4-Aminobenzoate → Dihydropteroate + Diphosphate  (cytosol)
   Genes: 1169320.3.4055.peg
   MetaNetX MNXR69004

19. alkaline phosphatase (Dihydroneopterin) (AKP1), EC 3.1.3.1
   7,8-dihydroneopterin 3-triphosphate(4-) + 3 Water → Dihydroneopterin + 2 proton + 3 hydrogenphosphate  (cytosol)
   Genes: WC3_RS19805 or WP_000814403.1
   MetaNetX MNXR603

20. dihydroneopterin aldolase (DHNPA), EC 4.1.2.25
   Dihydroneopterin → 2-Amino-4-hydroxy-6-hydroxymethyl-7,8-dihydropteridine + glycolaldehyde  (cytosol)
   Genes: 1169320.3.3925_7.peg
   MetaNetX MNXR1567

21. 2-amino-4-hydroxy-6-hydroxymethyldihydropteridine diphosphokinase (HPPK), EC 2.7.6.3
   2-Amino-4-hydroxy-6-hydroxymethyl-7,8-dihydropteridine + ATP → 2-Amino-4-hydroxy-6-hydroxymethyl-7,8-dihydropteridine diphosphate + AMP + proton  (cytosol)
   Genes: 1169320.3.622.peg
   MetaNetX MNXR55638

22. Meso-diaminopimelate D-dehydrogenase (DAPMDH), EC 1.4.1.16
   meso-2,6-Diaminoheptanedioate + Water + Nicotinamide adenine dinucleotide phosphate ⇌ proton + L-2-Amino-6-oxopimelate + Nicotinamide adenine dinucleotide phosphate - reduced + Ammonium  (cytosol)
   Genes: 1169320.3.3599.peg
   MetaNetX MNXR93769

23. Dihydroneopterin triphosphate pyrophosphatase (DNTPPA), EC 3.6.1.-
   7,8-dihydroneopterin 3-triphosphate(4-) + Water → Dihydroneopterin monophosphate + proton + Diphosphate  (cytosol)
   MetaNetX MNXR1717

24. Dihydroneopterin monophosphate dephosphorylase (DNMPPA), EC 3.6.1.-
   Dihydroneopterin monophosphate + Water → Dihydroneopterin + hydrogenphosphate  (cytosol)
   MetaNetX MNXR1716

25. 5-Formethyltetrahydrofolate Cyclo-Ligase (FTHFCL), EC 6.3.3.2
   5-formyltetrahydrofolate(2-) + ATP → ADP + 5,10-Methenyltetrahydrofolate + hydrogenphosphate  (cytosol)
   Genes: WP_000192748.1 or WC3_RS05770
   Rhea 10491; KEGG R02301; MetaNetX MNXR99668

26. GTP 7, 8-8, 9-Dihydrolase (r0120), EC 3.5.4.16
   GTP + Water → Formamidopyrimidine nucleoside triphosphate  (cytosol)
   Genes: WC3_RS17565 or (WP_001065718.1 or WC3_RS01645)
   MetaNetX MNXR2834

27. Formamidopyrimidine Nucleoside Triphosphate 7, 8-8, 9-Dihydrolase (r0775), EC 3.5.4.16
   Formamidopyrimidine nucleoside triphosphate + Water → 2,5-Diaminopyrimidine nucleoside triphosphate + Formate + proton  (cytosol)
   Genes: WC3_RS17565 or (WP_001065718.1 or WC3_RS01645)
   MetaNetX MNXR85297

28. GTP 7, 8-8, 9-Dihydrolase (r0777), EC 3.5.4.16
   2,5-Diaminopyrimidine nucleoside triphosphate → 2,5-Diamino-6-(5-triphosphoryl-3,4-trihydroxy-2-oxopentyl)- amino-4-oxopyrimidine  (cytosol)
   Genes: WC3_RS17565 or (WC3_RS01645 or WP_001065718.1)
   MetaNetX MNXR74388

29. 2-Amino-4-Hydroxy-6- (Erythro-1, 2, 3-Trihydroxypropyl) Dihydropteridine Triphosphate 7, 8-8, 9-Dihydrolase (r0708), EC 3.5.4.16
   7,8-dihydroneopterin 3-triphosphate(4-) + Water → 2,5-Diamino-6-(5-triphosphoryl-3,4-trihydroxy-2-oxopentyl)- amino-4-oxopyrimidine  (cytosol)
   Genes: WC3_RS17565 or (WC3_RS01645 or WP_001065718.1)
   MetaNetX MNXR74304